One subsystem of Anaeromyxobacter dehalogenans 2CP-C (ModelSEED/ProjectNotebooks), a genome-scale metabolic model of Anaeromyxobacter dehalogenans: 3 reactions and 3 genes.
The model file names no subsystems; reactions are grouped by the subsystem or pathway that their identifiers have in BiGG, VMH, KEGG or MetaCyc, so a group may be only a fragment of its pathway.

- Glyceraldehyde3-phosphate + D-fructose-6-phosphate <=> D-Xylulose5-phosphate + D-Erythrose4-phosphate in the cytosol. D-Fructose 6-phosphate:D-glyceraldehyde-3-phosphate glycolaldehyde (EC 2.2.1.1), encoded by peg_287.
- D-fructose-6-phosphate + Phosphate + H+ <=> D-Erythrose4-phosphate + Acetylphosphate + H2O in the cytosol. D-Fructose-6-phosphate D-erythrose-4-phosphate-lyase (EC 4.1.2.22), encoded by peg_3107.
- Sedoheptulose 1,7-bisphosphate <=> D-Erythrose4-phosphate + Glycerone-phosphate in the cytosol. Sedoheptulose 1,7-bisphosphate D-glyceraldehyde-3-phosphate-lyase (EC 4.1.2.-, 4.1.2.13), encoded by peg_2502.

Subsystem: Carbon fixation in photosynthetic organisms